Fatty acid elongation in Ligilactobacillus salivarius
Subsystem of Lactobacillus salivarius strain JCM 1044 (Tjmoutinho/Lactobacillus), a genome-scale metabolic model of Ligilactobacillus salivarius. It holds 7 reactions and 1 gene.
The model file names no subsystems; reactions are grouped by the subsystem or pathway that their identifiers have in BiGG, VMH, KEGG or MetaCyc, so a group may be only a fragment of its pathway.

1. (S)-3-Hydroxyhexadecanoyl-CoA:NAD+ oxidoreductase (rxn03239_c), EC 1.1.1.211, 1.1.1.35
   NAD + (S)-3-Hydroxyhexadecanoyl-CoA <=> NADH + H+ + 3-Oxopalmitoyl-CoA  (cytosol)
   Genes: 1624__SBML_DOT5SBML_DOT__peg_._1367 or 1624__SBML_DOT5SBML_DOT__peg_._1367

2. (S)-3-Hydroxytetradecanoyl-CoA:NAD+ oxidoreductase (rxn06777_c), EC 1.1.1.211, 1.1.1.35
   NAD + (S)-3-Hydroxytetradecanoyl-CoA <=> NADH + H+ + 3-Oxotetradecanoyl-CoA  (cytosol)
   Genes: 1624__SBML_DOT5SBML_DOT__peg_._1367 or 1624__SBML_DOT5SBML_DOT__peg_._1367

3. (S)-Hydroxydecanoyl-CoA:NAD+ oxidoreductase (rxn03244_c), EC 1.1.1.211, 1.1.1.35
   NAD + (S)-Hydroxydecanoyl-CoA <=> NADH + H+ + 3-Oxodecanoyl-CoA  (cytosol)
   Genes: 1624__SBML_DOT5SBML_DOT__peg_._1367 or 1624__SBML_DOT5SBML_DOT__peg_._1367

4. (3S)-3-Hydroxyacyl-CoA:NAD+ oxidoreductase (rxn06037_c), EC 1.1.1.-, 1.1.1.211, 1.1.1.35
   NAD + (S)-3-Hydroxyacyl-CoA <=> NADH + H+ + 3-Oxoacyl-CoA  (cytosol)
   Genes: 1624__SBML_DOT5SBML_DOT__peg_._1367

5. (S)-Hydroxyhexanoyl-CoA:NAD+ oxidoreductase (rxn03249_c), EC 1.1.1.211, 1.1.1.35
   NAD + (S)-Hydroxyhexanoyl-CoA <=> NADH + H+ + 3-Oxohexanoyl-CoA  (cytosol)
   Genes: 1624__SBML_DOT5SBML_DOT__peg_._1367 or 1624__SBML_DOT5SBML_DOT__peg_._1367

6. (S)-3-Hydroxydodecanoyl-CoA:NAD+ oxidoreductase (rxn03242_c), EC 1.1.1.211, 1.1.1.35
   NAD + (S)-3-Hydroxydodecanoyl-CoA <=> NADH + H+ + 3-Oxododecanoyl-CoA  (cytosol)
   Genes: 1624__SBML_DOT5SBML_DOT__peg_._1367 or 1624__SBML_DOT5SBML_DOT__peg_._1367

7. (S)-Hydroxyoctanoyl-CoA:NAD+ oxidoreductase (rxn03246_c), EC 1.1.1.211, 1.1.1.35
   NAD + (S)-Hydroxyoctanoyl-CoA <=> NADH + H+ + 3-Oxooctanoyl-CoA  (cytosol)
   Genes: 1624__SBML_DOT5SBML_DOT__peg_._1367 or 1624__SBML_DOT5SBML_DOT__peg_._1367